Alanine, aspartate and glutamate metabolism in Hyphomicrobium denitrificans (strain ATCC 51888 / DSM 1869 / NCIB 11706 / TK 0415)
Subsystem of Path2Models BMID000000140900, a genome-scale metabolic model of Hyphomicrobium denitrificans (strain ATCC 51888 / DSM 1869 / NCIB 11706 / TK 0415). It holds 31 reactions and 53 genes.
The model assigns no subsystems; reactions are grouped by the KEGG pathway of their KEGG reaction, so a group may be only a fragment of its pathway. Arrows are two-way because the pipeline did not curate directions.

reaction | equation | compartment | EC | gene rule | PMID
MNXR55597_i: 5-phosphoribosylamine:diphosphate phospho-alpha-D-ribosyltransferase (glutamate-amidating) | H2O + L-glutamine zwitterion + 5-phosphoribosyl diphosphate <=> diphosphate(3-) + 5-phosphonato-D-ribosylaminium(1-) + L-glutamate | intracellular | 2.4.2.14 | Hden_1724 or MetaCyc_GIWL_1743_MONOMER | -
MNXR33037_i: hydrogen-carbonate:L-glutamine amido-ligase (ADP-forming, carbamate-phosphorylating) | H2O + 2 ATP + L-glutamine zwitterion + bicarbonate <=> 2 H(+) + carbamoyl phosphate(2-) + 2 ADP + L-glutamate + phosphate | intracellular | 6.3.5.5 | Hden_1813 or Hden_1817 or MetaCyc_GIWL_1833_MONOMER or MetaCyc_GIWL_1837_MONOMER or MetaCyc_GIWL_2268_MONOMER | -
MNXR856_i: carbamoyl-phosphate:L-aspartate carbamoyltransferase | H(+) + N-carbamoyl-L-aspartate(2-) + phosphate <=> carbamoyl phosphate(2-) + L-aspartate(1-) | intracellular | 2.1.3.2 | Hden_0636 or MetaCyc_GIWL_642_MONOMER | -
MNXR54990_i: IMP:L-aspartate ligase (GDP-forming) | H(+) + IMP(2-) + L-aspartate(1-) + GTP <=> 2 H(+) + GDP(2-) + N(6)-(1,2-dicarboxylatoethyl)-AMP(4-) + phosphate | intracellular | 6.3.4.4 | Hden_2405 or MetaCyc_GIWL_2438_MONOMER | -
MNXR514_i: N6-(1,2-dicarboxyethyl)AMP AMP-lyase (fumarate-forming) | AMP + fumarate(2-) <=> N(6)-(1,2-dicarboxylatoethyl)-AMP(4-) | intracellular | 4.3.2.2 | Hden_2092 or MetaCyc_GIWL_2121_MONOMER | -
MNXR33036_i: L-aspartate:L-glutamine amido-ligase (AMP-forming) | H2O + ATP + L-glutamine zwitterion + L-aspartate(1-) <=> H(+) + diphosphate(3-) + AMP + L-asparagine zwitterion + L-glutamate | intracellular | 6.3.5.4 | Hden_1356 or Hden_2133 or Hden_2652 or Hden_2653 or MetaCyc_GIWL_1375_MONOMER or MetaCyc_GIWL_2162_MONOMER | -
MNXR844_i: L-aspartate:ammonia ligase (AMP-forming) | H(+) + diphosphate(3-) + AMP + L-asparagine zwitterion <=> NH4(+) + ATP + L-aspartate(1-) | intracellular | 6.3.1.1, 6.3.5.4 | Hden_1356 or Hden_2133 or MetaCyc_GIWL_1375_MONOMER or MetaCyc_GIWL_2162_MONOMER | -
MNXR863_i: L-Aspartic acid:oxygen oxidoreductase (deaminating) | H2O + dioxygen + L-aspartate(1-) <=> NH4(+) + hydrogen peroxide + oxaloacetate | intracellular | 1.4.3.15, 1.4.3.16, 1.4.3.2 | Hden_1999 | -
MNXR621_i: L-Alanine:NAD+ oxidoreductase (deaminating) | H2O + L-alanine zwitterion + NAD(+) <=> H(+) + NADH(2-) + NH4(+) + pyruvate | intracellular | 1.4.1.1 | Hden_0970 or Hden_0290 or Hden_3154 or MetaCyc_GIWL_981_MONOMER | -
MNXR4909_i: Succinate-semialdehyde:NAD+ oxidoreductase | 2 H(+) + NADH(2-) + succinate(2-) <=> 4-oxobutanoate + H2O + NAD(+) | intracellular | 1.2.1.16, 1.2.1.24 | Hden_0973 or MetaCyc_GIWL_984_MONOMER | -
MNXR31608_i: L-glutamate:NAD+ oxidoreductase (transaminating) | H(+) + NADH(2-) + 2-oxoglutarate + L-glutamine zwitterion <=> NAD(+) + 2 L-glutamate | intracellular | 1.4.1.14 | Hden_2652 or Hden_2653 or Hden_0531 or Hden_2471 or Hden_1356 or Hden_2133 | -
MNXR32641_i: L-Aspartate:2-oxoglutarate aminotransferase | oxaloacetate + L-glutamate <=> 2-oxoglutarate + L-aspartate(1-) | intracellular | 2.6.1.1 | Hden_2471 or MetaCyc_GIWL_2505_MONOMER | -
MNXR31609_i: L-Glutamate:NADP+ oxidoreductase (transaminating) | H(+) + 2-oxoglutarate + L-glutamine zwitterion + NADPH <=> NADP(+) + 2 L-glutamate | intracellular | 1.4.1.13 | Hden_2652 or Hden_2653 or Hden_0531 or Hden_2471 or Hden_1356 or Hden_2133 | -
MNXR33333_i: L-Glutamate:NADP+ oxidoreductase (deaminating) | H2O + NADP(+) + L-glutamate <=> H(+) + NH4(+) + 2-oxoglutarate + NADPH | intracellular | 1.4.1.13, 1.4.1.2, 1.4.1.3, 1.4.1.4 | Hden_0531 or Hden_2471 or Hden_2652 or Hden_2653 or MetaCyc_GIWL_2688_MONOMER | -
MNXR30569_i: 4-aminobutanoate:2-oxoglutarate aminotransferase | 4-oxobutanoate + L-glutamate <=> 4-aminobutanoate + 2-oxoglutarate | intracellular | 2.6.1.19 | Hden_0972 or MetaCyc_GIWL_983_MONOMER | -
MNXR22781_i: 4-aminobutyrate transaminase (pyruvate dependent) | 4-oxobutanoate + L-alanine zwitterion <=> 4-aminobutanoate + pyruvate | intracellular | 2.6.1.-, 2.6.1.96 | Hden_0972 | -
MNXR574_i: L-Alanine:glyoxylate aminotransferase | pyruvate + glycine <=> L-alanine zwitterion + glyoxylate | intracellular | 2.6.1.44 | Hden_0290 or Hden_3154 or Hden_0970 | -
MNXR32635_i: L-Alanine:2-oxoglutarate aminotransferase | pyruvate + L-glutamate <=> 2-oxoglutarate + L-alanine zwitterion | intracellular | 2.6.1.2 | Hden_0290 or Hden_0970 or Hden_3154 or Hden_2471 | -
MNXR32818_i: L-glutamate:NAD+ oxidoreductase (deaminating) | H2O + NAD(+) + L-glutamate <=> H(+) + NADH(2-) + NH4(+) + 2-oxoglutarate | intracellular | 1.4.1.2, 1.4.1.3, 1.4.1.4 | Hden_0531 or Hden_2471 or Hden_2652 or Hden_2653 | -
MNXR32068_i: (S)-1-pyrroline-5-carboxylate:NAD+ oxidoreductase | 2 H2O + (S)-1-pyrroline-5-carboxylate + NAD(+) <=> H(+) + NADH(2-) + L-glutamate | intracellular | 1.5.1.-, 1.5.1.12 | Hden_2345 | -
MNXR32767_i: L-Glutamate:ammonia ligase (ADP-forming) | H(+) + L-glutamine zwitterion + ADP + phosphate <=> NH4(+) + ATP + L-glutamate | intracellular | 6.3.1.2 | Hden_0515 or Hden_0775 or Hden_0975 or Hden_1424 or Hden_2221 or Hden_0404 or MetaCyc_GIWL_986_MONOMER or MetaCyc_GIWL_2251_MONOMER or MetaCyc_GIWL_782_MONOMER | -
MNXR32746_i: L-Glutamine amidohydrolase | H2O + L-glutamine zwitterion <=> NH4(+) + L-glutamate | intracellular | 1.4.1.13, 1.4.7.1, 3.5.1.2, 3.5.1.38, 4.3.3.6, 6.3.5.4, 6.3.5.5 | Hden_0404 or Hden_0515 or Hden_0775 or Hden_0975 or Hden_1424 or Hden_2221 or MetaCyc_GIWL_520_MONOMER or MetaCyc_GIWL_785_MONOMER or MetaCyc_GIWL_1833_MONOMER or MetaCyc_GIWL_1837_MONOMER or MetaCyc_GIWL_2268_MONOMER or MetaCyc_GIWL_408_MONOMER or MetaCyc_GIWL_1375_MONOMER or MetaCyc_GIWL_2162_MONOMER or MetaCyc_GIWL_2688_MONOMER | -
MNXR32829_i: (S)-1-pyrroline-5-carboxylate:NADP+ oxidoreductase | 2 H2O + (S)-1-pyrroline-5-carboxylate + NADP(+) <=> H(+) + NADPH + L-glutamate | intracellular | 1.5.1.12 | Hden_2345 or MetaCyc_GIWL_2378_MONOMER | -
MNXR37162_i: L-glutamine:D-fructose-6-phosphate isomerase (deaminating) | L-glutamine zwitterion + beta-D-fructofuranose 6-phosphate(2-) <=> 2-ammonio-2-deoxy-D-glucopyranose 6-phosphate(1-) + L-glutamate | intracellular | 2.6.1.16 | Hden_1649 or MetaCyc_GIWL_1668_MONOMER | -
MNXR842_i: L-Asparagine amidohydrolase | NH4(+) + L-aspartate(1-) <=> L-asparagine zwitterion + H2O | intracellular | 3.5.1.1, 3.5.1.38, 3.5.5.4 | Hden_1356 or Hden_2133 | -
MNXR6370_i: Carbon-dioxide:ammonia ligase (ADP-forming,carbamate-phosphorylating) | 3 H(+) + carbamoyl phosphate(2-) + 2 ADP + phosphate <=> CO(2) + NH4(+) + H2O + 2 ATP | intracellular | 6.3.4.16 | MetaCyc_GIWL_1833_MONOMER or MetaCyc_GIWL_1837_MONOMER | -
MNXR14595_i: L-alanine:oxaloacetate aminotransferase | pyruvate + L-aspartate(1-) <=> L-alanine zwitterion + oxaloacetate | intracellular | 2.6.1.12 | Hden_0290 or Hden_0970 or Hden_3154 | -
MNXR4910_i: Succinate-semialdehyde:NADP+ oxidoreductase | 2 H(+) + succinate(2-) + NADPH <=> 4-oxobutanoate + H2O + NADP(+) | intracellular | 1.2.1.16, 1.2.1.79 | Hden_0973 or MetaCyc_GIWL_984_MONOMER | -
MNXR783_i: L-Citrulline:L-aspartate ligase (AMP-forming) | H(+) + diphosphate(3-) + AMP + (N(omega)-L-arginino)succinate(1-) <=> L-citrulline zwitterion + ATP + L-aspartate(1-) | intracellular | 6.3.4.5 | Hden_3340 or MetaCyc_GIWL_3383_MONOMER | -
MNXR3690_i: N-Acetyl-L-aspartate amidohydrolase | H2O + N-acetyl-L-aspartate(2-) <=> acetate + L-aspartate(1-) | intracellular | 3.5.1.15 | MetaCyc_GIWL_435_MONOMER | -
MNXR782_i: 2-(Nomega-L-arginino)succinate arginine-lyase (fumarate-forming) | L-argininium(1+) + fumarate(2-) <=> (N(omega)-L-arginino)succinate(1-) | intracellular | 4.3.2.1 | Hden_0035 or MetaCyc_GIWL_35_MONOMER | -

Genes: Hden_1724, MetaCyc_GIWL_1743_MONOMER, Hden_2092, MetaCyc_GIWL_2121_MONOMER, Hden_2405, MetaCyc_GIWL_2438_MONOMER, Hden_1813, Hden_1817, MetaCyc_GIWL_1833_MONOMER, MetaCyc_GIWL_1837_MONOMER, MetaCyc_GIWL_2268_MONOMER, Hden_0636, MetaCyc_GIWL_642_MONOMER, Hden_1356, Hden_2133, Hden_2652, Hden_2653, MetaCyc_GIWL_1375_MONOMER, MetaCyc_GIWL_2162_MONOMER, Hden_1999, Hden_2471, MetaCyc_GIWL_2505_MONOMER, Hden_3340, MetaCyc_GIWL_3383_MONOMER, Hden_0035, MetaCyc_GIWL_35_MONOMER, Hden_0290, Hden_3154, Hden_0970, MetaCyc_GIWL_981_MONOMER, Hden_0973, MetaCyc_GIWL_984_MONOMER, Hden_0531, MetaCyc_GIWL_2688_MONOMER, Hden_0972, MetaCyc_GIWL_983_MONOMER, Hden_0515, Hden_0775, Hden_0975, Hden_1424, Hden_2221, Hden_0404, MetaCyc_GIWL_986_MONOMER, MetaCyc_GIWL_2251_MONOMER, MetaCyc_GIWL_782_MONOMER, MetaCyc_GIWL_520_MONOMER, MetaCyc_GIWL_785_MONOMER, MetaCyc_GIWL_408_MONOMER, Hden_2345, MetaCyc_GIWL_2378_MONOMER, Hden_1649, MetaCyc_GIWL_1668_MONOMER, MetaCyc_GIWL_435_MONOMER